Lipopolysaccharide biosynthesis in Ralstonia pseudosolanacearum GMI1000
Subsystem of Ralstonia solanacearum GMI1000 iRP1476 (SysBioInra/RBApy), a genome-scale metabolic model of Ralstonia pseudosolanacearum GMI1000. It holds 30 reactions and 35 genes.

1. core oligosaccharide lipid A transport via ABC system periplasm
   ATP [cytoplasm] + core oligosaccharide lipid A [cytoplasm] + H2O [cytoplasm] → Phosphate [cytoplasm] + ADP [cytoplasm] + proton H [cytoplasm] + core oligosaccharide lipid A [periplasm]
   Genes: RSc2200

2. D glycero D manno hepose 1 phosphate adenyltransferase, EC 2.7.7.70
   D Glycero D manno heptose 1 phosphate + ATP + proton H → ADP D glycero D manno heptose + Diphosphate  (cytoplasm)
   Genes: RSc0914

3. LPS Ko Synthesis lauroyl transferase, EC 2.3.1.-
   Dodecanoyl ACP n C12 0ACP + KO lipid IV A + proton H → KO lipid IV A with laurate + acyl carrier protein  (cytoplasm)
   Genes: (RSc0135) or (RSc0136)

4. UDP N acetylglucosamine acyltransferase, EC 2.3.1.129
   R 3 Hydroxytetradecanoyl acyl carrier protein + UDP N acetyl D glucosamine ⇌ acyl carrier protein + UDP 3 O 3 hydroxytetradecanoyl N acetylglucosamine  (cytoplasm)
   Genes: RSc1416 and RSc1053

5. UDP 3 O acetylglucosamine deacetylase, EC 3.5.1.108
   H2O + UDP 3 O 3 hydroxytetradecanoyl N acetylglucosamine → UDP 3 O 3 hydroxytetradecanoyl D glucosamine + Acetate  (cytoplasm)
   Genes: RSc2837

6. UDP 3 O 3 hydroxymyristoyl glucosamine acyltransferase, EC 2.3.1.191
   UDP 3 O 3 hydroxytetradecanoyl D glucosamine + R 3 Hydroxytetradecanoyl acyl carrier protein → acyl carrier protein + proton H + UDP 2 3 bis 3 hydroxytetradecanoyl glucosamine  (cytoplasm)
   Genes: RSc1414

7. LPS Synthesis lauroyl transferase, EC 2.3.1.-
   Dodecanoyl ACP n C12 0ACP + proton H + KDO lipid IV A → acyl carrier protein + KDO lipid IV A with laurate  (cytoplasm)
   Genes: (RSc0135) or (RSc0136)

8. heptosyltransferase I LPS core synthesis, EC 2.4.1.-
   ADP L glycero D manno heptose + KDO lipid IV A with laurate → ADP + heptosyl kdo lipidA  (cytoplasm)
   Genes: (RSc0565) or (RSc0692)

9. sugartransferase LPS core synthesis
   2 dTDP L rhamnose + 2 ADPglucose + 0.2 UDP D xylose + heptosyl kdo lipidA → 2 dTDP + 2 ADP + 4.2 proton H + 0.2 UDP + core_kdo_lipidA_RS  (cytoplasm)
   Genes: RSc0688 and RSc0687

10. Oantigen transferase LPS core synthesis
   5.2 H2O + UDP N acetyl D glucosamine + core_kdo_lipidA_RS + 4 dTDP L rhamnose + 0.2 UDP D xylose → 5.2 proton H + Oantigen core kdo lipidA Ralstonia solanacearum + Acetate + 1.2 UDP + 4 dTDP  (cytoplasm)
   Genes: RSc0689 and RSc2201 and RSc0686 and RSc2204 and RSc2203 and RSc2202

11. Oantigen core kdo lipidA Ralstonia solanacearum specific LPS transport via ABC system periplasm to extracellular, EC 3.6.3.-
   Oantigen core kdo lipidA Ralstonia solanacearum [cytoplasm] + ATP [cytoplasm] + H2O [cytoplasm] → Oantigen core kdo lipidA Ralstonia solanacearum [periplasm] + ADP [cytoplasm] + Phosphate [cytoplasm] + proton H [cytoplasm]
   Genes: RSc2200

12. Oantigen core kdo lipidA Ralstonia solanacearum specific LPS transport via ABC system periplasm to extracellular, EC 3.6.3.-
   Oantigen core kdo lipidA Ralstonia solanacearum [periplasm] + H2O [cytoplasm] + ATP [cytoplasm] → ADP [cytoplasm] + Phosphate [cytoplasm] + Oantigen core kdo lipidA Ralstonia solanacearum [extracellular] + proton H [cytoplasm]
   Genes: RSc0410 and RSc0411 and RSc2416 and RSc0409 and RSc2417

13. UDP sugar hydrolase, EC 3.6.1.54
   UDP 2 3 bis 3 hydroxytetradecanoyl glucosamine + H2O → 2 3 Bis 3 hydroxytetradecanoyl beta D glucosaminyl 1 phosphate + UMP + 2 proton H  (cytoplasm)
   Genes: RSc1163

14. Lipid A disaccaride synthase, EC 2.4.1.182
   UDP 2 3 bis 3 hydroxytetradecanoyl glucosamine + 2 3 Bis 3 hydroxytetradecanoyl beta D glucosaminyl 1 phosphate → UDP + proton H + Lipid A Disaccharide  (cytoplasm)
   Genes: RSc1417

15. Tetraacyldisaccharide 4 kinase, EC 2.7.1.130
   Lipid A Disaccharide + ATP → 2 3 2 3 Tetrakis beta hydroxymyristoyl D glucosaminyl 1 6 beta D glucosamine 1 4 bisphosphate + proton H + ADP  (cytoplasm)
   Genes: RSc2530

16. 3 deoxy D manno octulosonic acid transferase, EC 2.4.99.12
   CMP 3 deoxy D manno octulosonate + 2 3 2 3 Tetrakis beta hydroxymyristoyl D glucosaminyl 1 6 beta D glucosamine 1 4 bisphosphate → KDO lipid IV A + CMP + proton H  (cytoplasm)
   Genes: RSc0693

17. Kdo 3 hydroxylase
   KDO lipid IV A + Dioxygen + 2_Oxoglutarate → CO2 + Succinate + KO lipid IV A  (cytoplasm)
   Genes: RSc0972

18. heptosyltransferase I LPS KO core synthesis, EC 2.4.1.-
   KO lipid IV A with laurate + ADP L glycero D manno heptose → ADP + heptosyl ko lipidA  (cytoplasm)
   Genes: (RSc0565) or (RSc0692)

19. sugartransferase LPS KO core synthesis
   heptosyl ko lipidA + 2 dTDP L rhamnose + 2 ADPglucose + 0.2 UDP D xylose → 2 ADP + core_ko_lipidA_RS + 2 dTDP + 0.2 UDP + 4.2 proton H  (cytoplasm)
   Genes: RSc0688 and RSc0687

20. Oantigen transferase LPS KO core synthesis
   UDP N acetyl D glucosamine + 4 dTDP L rhamnose + core_ko_lipidA_RS + 0.2 UDP D xylose + 5.2 H2O → Acetate + 4 dTDP + 1.2 UDP + Oantigen core ko lipidA Ralstonia solanacearum + 5.2 proton H  (cytoplasm)
   Genes: RSc0689 and RSc2201 and RSc0686 and RSc2204 and RSc2203 and RSc2202

21. Oantigen core ko lipidA Ralstonia solanacearum specific LPS transport via ABC system periplasm to extracellular, EC 3.6.3.-
   Oantigen core ko lipidA Ralstonia solanacearum [cytoplasm] + ATP [cytoplasm] + H2O [cytoplasm] → Phosphate [cytoplasm] + proton H [cytoplasm] + ADP [cytoplasm] + Oantigen core ko lipidA Ralstonia solanacearum [periplasm]
   Genes: RSc2200

22. Oantigen core ko lipidA Ralstonia solanacearum specific LPS transport via ABC system periplasm to extracellular, EC 3.6.3.-
   H2O [cytoplasm] + ATP [cytoplasm] + Oantigen core ko lipidA Ralstonia solanacearum [periplasm] → Oantigen core ko lipidA Ralstonia solanacearum [extracellular] + Phosphate [cytoplasm] + proton H [cytoplasm] + ADP [cytoplasm]
   Genes: RSc0410 and RSc0411 and RSc2416 and RSc0409 and RSc2417

23. sedoheptulose 7 phosphate isomerase, EC 5.3.1.28
   Sedoheptulose 7 phosphate ⇌ D Glycero D manno heptose 7 phosphate  (cytoplasm)
   Genes: NoAssignment

24. D glycero D manno heptose 7 phosphate kinase
   ATP + D Glycero D manno heptose 7 phosphate → ADP + proton H + D Glycero D manno heptose 1 7 bisphosphate  (cytoplasm)
   Genes: RSc0914

25. D glycero D manno heptose 1 7 bisphosphate phosphatase
   D Glycero D manno heptose 1 7 bisphosphate + H2O → D Glycero D manno heptose 1 phosphate + Phosphate  (cytoplasm)
   Genes: RSc0523

26. arabinose 5 phosphate isomerase, EC 5.3.1.13
   D Ribulose 5 phosphate ⇌ D Arabinose 5 phosphate  (cytoplasm)
   Genes: RSc0413

27. 3 deoxy D manno octulosonic acid 8 phosphate synthase, EC 2.5.1.55
   Phosphoenolpyruvate + D Arabinose 5 phosphate + H2O → Phosphate + 3 Deoxy D manno octulosonate 8 phosphate  (cytoplasm)
   Genes: RSc1127

28. 3 deoxy manno octulosonate 8 phosphatase, EC 3.1.3.45
   3 Deoxy D manno octulosonate 8 phosphate + H2O → Phosphate + 3 Deoxy D manno 2 octulosonate  (cytoplasm)
   Genes: RSc0412

29. 3 deoxy manno octulosonate cytidylyltransferase, EC 2.7.7.38
   3 Deoxy D manno 2 octulosonate + CTP → CMP 3 deoxy D manno octulosonate + Diphosphate  (cytoplasm)
   Genes: RSc2532

30. ADP D glycero D manno heptose epimerase, EC 5.1.3.20
   ADP D glycero D manno heptose ⇌ ADP L glycero D manno heptose  (cytoplasm)
   Genes: RSc0915